Transport, Outer Membrane in an organism or community that the file does not name
Subsystem of SRR9274620.asm1 (Gibbons-Lab/2021_microbiome_course_data), a genome-scale metabolic model of an organism or community that the file does not name. It holds 19 reactions.
The model file names no subsystems; reactions are grouped by the subsystem or pathway that their identifiers have in BiGG, VMH, KEGG or MetaCyc, so a group may be only a fragment of its pathway.

1. 1,4-alpha-D-glucan transport via diffusion (extracellular to periplasm) irreversible, EC 2.4.1.161
   1,4-alpha-D-glucan [extracellular space] => 1,4-alpha-D-glucan [periplasm]

2. 2 5 diketo D gluconate transport via diffusion  extracellular to periplasm
   2,5-diketo-D-gluconate [extracellular space] <=> 2,5-diketo-D-gluconate [periplasm]

3. Ketogluconate transport via diffusion  extracellular to periplasm
   2-Dehydro-D-gluconate [extracellular space] <=> 2-Dehydro-D-gluconate [periplasm]

4. Protocatechuate outher membrane transport
   3,4-Dihydroxybenzoate [extracellular space] <=> 3,4-Dihydroxybenzoate [periplasm]

5. 4-Hydroxybenzoate transport (extracellular)
   4-Hydroxybenzoate [extracellular space] <=> 4-Hydroxybenzoate [periplasm]

6. Benzyl alcohol transport via diffusion (extraorganism to periplasm)
   Benzyl alcohol [periplasm] <=> Benzyl alcohol [extracellular space]

7. L Carnosine transport via diffusion  extracellular to periplasm
   L-Carnosine [extracellular space] <=> L-Carnosine [periplasm]

8. Co transport via diffusion (extracellular to periplasm)
   Carbon monoxide [extracellular space] <=> Carbon monoxide [periplasm]
   Genes: none (spontaneous)

9. Creatine transport via diffusion  extracellular to periplasm
   Creatine cytosol [extracellular space] <=> Creatine cytosol [periplasm]

10. Ferric-dicitrate transport via ton system (extracellular)
   Fe(III)dicitrate [extracellular space] + H+ [periplasm] => Fe(III)dicitrate [periplasm] + H+ [cytosol]

11. Fe-enterobactin transport via ton system (extracellular)
   Fe-enterobactin [extracellular space] + H+ [periplasm] => Fe-enterobactin [periplasm] + H+ [cytosol]

12. Glutarate transport via diffusion  extracellular to periplasm
   Glutarate [extracellular space] <=> Glutarate [periplasm]

13. MaltoseMaltotriose transport via diffusion (extracellular to periplasm) irreversible
   Maltose [extracellular space] => Maltose [periplasm]

14. Phenylethanol transport difusion
   Phenylethyl alcohol [extracellular space] <=> Phenylethyl alcohol [periplasm]

15. R 3 Hydroxy acid transport diffusion C101  extracellular to periplasm
   3 Hydroxy 4Z decenic acid [periplasm] <=> 3 Hydroxy 4Z decenic acid [extracellular space]

16. R 3 Hydroxy acid transport diffusion C60  extracellular to periplasm
   3 hydroxyhexanoic acid [periplasm] <=> 3 hydroxyhexanoic acid [extracellular space]

17. Salmochelin S4 Fe III transport via ton system extracellular
   H+ [periplasm] + Salmochelin-S4-Fe-III [extracellular space] => H+ [cytosol] + Salmochelin-S4-Fe-III [periplasm]

18. Trinitrotoluene transport via diffusion  extracellular to periplasm  irreversible
   2 4 6 Trinitrotoluene [extracellular space] => 2 4 6 Trinitrotoluene [periplasm]

19. Uridine transport via diffusion (extracellular to periplasm)
   Uridine [extracellular space] <=> Uridine [periplasm]